Pyrimidine metabolism in Castellaniella defragrans 65Phen
Subsystem of KBase model GCF_000612685.1, a genome-scale metabolic model of Castellaniella defragrans 65Phen. It holds 29 reactions and 25 genes.
The model file names no subsystems; reactions are grouped by the subsystem or pathway that their identifiers have in BiGG, VMH, KEGG or MetaCyc, so a group may be only a fragment of its pathway.

1. Cytosine aminohydrolase (rxn00717_c0), EC 3.5.4.1
   H2O + H+ + Cytosine → NH3 + Uracil  (cytosol)
   Genes: BN940_RS11620
   KEGG R00974

2. uracil hydro-lyase (adding D-ribose 5-phosphate;pseudouridine-5'-phosphate-forming) (rxn00776_c0), EC 3.2.-.-, 4.2.1.70
   Uracil + ribose-5-phosphate → H2O + Pseudouridine 5'-phosphate  (cytosol)
   Genes: (BN940_RS12280 and BN940_RS08485 and BN940_RS09345) or (BN940_RS05130 and BN940_RS12305 and BN940_RS12370)
   KEGG R01055

3. UMP:diphosphate phospho-alpha-D-ribosyltransferase (rxn00711_c0), EC 2.4.2.9
   Uracil + PRPP → PPi + H+ + UMP  (cytosol)
   Genes: BN940_RS14830
   KEGG R00966

4. ATP:UMP phosphotransferase (rxn00119_c0), EC 2.7.4.14, 2.7.4.22, 2.7.4.4
   ATP + H+ + UMP → ADP + UDP  (cytosol)
   KEGG R00158

5. Orotidine-5'-phosphate:diphosphate phospho-alpha-D-ribosyl-transferase (rxn01362_c0), EC 2.4.2.10
   PRPP + Orotate → PPi + H+ + Orotidylic acid  (cytosol)
   Genes: BN940_RS17370
   KEGG R01870

6. orotidine-5'-phosphate carboxy-lyase (UMP-forming) (rxn00710_c0), EC 4.1.1.23
   H+ + Orotidylic acid → CO2 + UMP  (cytosol)
   Genes: BN940_RS16495
   KEGG R00965

7. (S)-Dihydroorotate amidohydrolase (rxn01465_c0), EC 3.5.2.3
   H2O + S-Dihydroorotate ⇌ H+ + N-Carbamoyl-L-aspartate  (cytosol)
   Genes: BN940_RS16235
   KEGG R01993

8. 5-Methylcytosine aminohydrolase (rxn01025_c0), EC 3.5.4.1
   H2O + H+ + 5-Methylcytosine → NH3 + Thymine  (cytosol)
   Genes: BN940_RS11620
   KEGG R01411

9. hydrogen-carbonate:L-glutamine amido-ligase (ADP-forming, carbamate-phosphorylating) (rxn00414_c0), EC 6.3.5.5
   H2O + 2 ATP + L-Glutamine + H2CO3 → 2 ADP + Phosphate + L-Glutamate + 2 H+ + Carbamoylphosphate  (cytosol)
   Genes: BN940_RS04250 and BN940_RS04255
   KEGG R00575

10. Carbamoyl-phosphate:L-aspartate carbamoyltransferase (rxn01018_c0), EC 2.1.3.2
   L-Aspartate + Carbamoylphosphate → Phosphate + H+ + N-Carbamoyl-L-aspartate  (cytosol)
   Genes: BN940_RS09090
   KEGG R01397

11. ATP:UDP phosphotransferase (rxn00117_c0), EC 2.7.4.6
   ATP + UDP ⇌ ADP + UTP  (cytosol)
   Genes: BN940_RS08020
   KEGG R00156

12. UTP:L-glutamine amido-ligase (ADP-forming) (rxn00412_c0), EC 6.3.4.2
   H2O + ATP + L-Glutamine + UTP → ADP + Phosphate + L-Glutamate + CTP + 2 H+  (cytosol)
   Genes: BN940_RS05460
   KEGG R00573

13. 2'-Deoxyuridine 5'-triphosphate:oxydized-thioredoxin 2'-oxidoreductase (rxn05235_c0), EC 1.17.4.2
   CTP + trdrd → H2O + dCTP + trdox  (cytosol)
   Genes: BN940_RS07630
   KEGG R02022

14. ATP:dCDP phosphotransferase (rxn01673_c0), EC 2.7.4.6
   ATP + dCDP ⇌ ADP + dCTP  (cytosol)
   Genes: BN940_RS08020
   KEGG R02326

15. dCTP aminohydrolase (rxn01672_c0), EC 3.5.4.13
   H2O + H+ + dCTP → NH3 + dUTP  (cytosol)
   Genes: BN940_RS14705
   KEGG R02325

16. ATP:dUDP phosphotransferase (rxn01678_c0), EC 2.7.4.6
   ATP + dUDP ⇌ ADP + dUTP  (cytosol)
   Genes: BN940_RS08020
   KEGG R02331

17. dUTP nucleotidohydrolase (rxn01519_c0), EC 3.6.1.19, 3.6.1.23
   H2O + dUTP → PPi + 2 H+ + dUMP  (cytosol)
   Genes: BN940_RS11000
   KEGG R02100

18. 2'-Deoxyuridine 5'-monophosphate phosphohydrolase (rxn01521_c0), EC 3.1.3.5
   H2O + dUMP → Phosphate + Deoxyuridine  (cytosol)
   Genes: BN940_RS08430
   KEGG R02102

19. 5,10-Methylenetetrahydrofolate:dUMP C-methyltransferase (rxn01520_c0), EC 2.1.1.45
   5-10-Methylenetetrahydrofolate + dUMP → dTMP + Dihydrofolate  (cytosol)
   Genes: BN940_RS15965
   KEGG R02101

20. ATP:dTMP phosphotransferase (rxn01513_c0), EC 2.7.4.12, 2.7.4.13, 2.7.4.9
   ATP + H+ + dTMP → ADP + dTDP  (cytosol)
   KEGG R02094

21. ATP:dTDP phosphotransferase (rxn01512_c0), EC 2.7.4.6
   ATP + dTDP ⇌ ADP + TTP  (cytosol)
   Genes: BN940_RS08020
   KEGG R02093

22. NADPH:oxidized-thioredoxin oxidoreductase (rxn05289_c0), EC 1.6.4.5, 1.8.1.9
   NADPH + H+ + trdox ⇌ NADP + trdrd  (cytosol)
   Genes: BN940_RS06590 and BN940_RS06495
   KEGG R02016

23. 2'-Deoxyuridine 5'-triphosphate:oxydized-thioredoxin 2'-oxidoreductase (rxn05236_c0), EC 1.17.4.2
   UTP + trdrd → H2O + dUTP + trdox  (cytosol)
   Genes: BN940_RS07630
   KEGG R02023

24. 2'-Deoxycytidine diphosphate:oxidized-thioredoxin 2'-oxidoreductase (rxn06076_c0), EC 1.17.4.1
   CDP + trdrd → H2O + dCDP + trdox  (cytosol)
   Genes: BN940_RS03615 or BN940_RS17815
   KEGG R02024

25. 2'-Deoxyuridine 5'-diphosphate:oxidized-thioredoxin 2'-oxidoreductase (rxn06075_c0), EC 1.17.4.1
   UDP + trdrd → H2O + dUDP + trdox  (cytosol)
   Genes: BN940_RS03615 or BN940_RS17815
   KEGG R02018

26. UTP:ammonia ligase(ADP-forming) (rxn00410_c0), EC 6.3.4.2
   ATP + NH3 + UTP ⇌ ADP + Phosphate + CTP + 2 H+  (cytosol)
   Genes: BN940_RS05460
   KEGG R00571

27. CTP aminohydrolase (rxn00407_c0), EC 3.5.4.13
   H2O + CTP + H+ → NH3 + UTP  (cytosol)
   Genes: BN940_RS14705
   KEGG R00568

28. ATP:CDP phosphotransferase (rxn00409_c0), EC 2.7.4.6
   ATP + CDP ⇌ ADP + CTP  (cytosol)
   Genes: BN940_RS08020
   KEGG R00570

29. ATP:CMP phosphotransferase (rxn00364_c0), EC 2.7.4.14, 2.7.4.25
   ATP + CMP + H+ → ADP + CDP  (cytosol)
   KEGG R00512